# Cardiolipin Biosynthesis CL(a-13:0/17:0/17:0/22:0) (SMP0664717)

Organism: Rattus norvegicus
Category: Metabolite Pathway / Metabolic
Propagated by homology from SMP0224207

## Summary
Cardiolipin (CL) is an important component of the inner mitochondrial membrane where it constitutes about 20% of the total lipid composition. It is essential for the optimal function of numerous enzymes that are involved in mitochondrial energy metabolism (Wikipedia). Cardiolipin biosynthesis occurs mainly in the mitochondria, but there also exists an alternative synthesis route for CDP-diacylglycerol that takes place in the endoplasmic reticulum. This second route may supplement this pathway. All membrane-localized enzymes are coloured dark green in the image. First, dihydroxyacetone phosphate (or glycerone phosphate) from glycolysis is used by the cytosolic enzyme glycerol-3-phosphate dehydrogenase [NAD(+)] to synthesize sn-glycerol 3-phosphate. Second, the mitochondrial outer membrane enzyme glycerol-3-phosphate acyltransferase esterifies an acyl-group to the sn-1 position of sn-glycerol 3-phosphate to form 1-acyl-sn-glycerol 3-phosphate (lysophosphatidic acid or LPA). Third, the enzyme 1-acyl-sn-glycerol-3-phosphate acyltransferase converts LPA into phosphatidic acid (PA or 1,2-diacyl-sn-glycerol 3-phosphate) by esterifying an acyl-group to the sn-2 position of the glycerol backbone. PA is then transferred to the inner mitochondrial membrane to continue cardiolipin synthesis. Fourth, magnesium-dependent phosphatidate cytidylyltransferase catalyzes the conversion of PA into CDP-diacylglycerol. Fifth, CDP-diacylglycerol--glycerol-3-phosphate 3-phosphatidyltransferase synthesizes phosphatidylglycerophosphate (PGP). Sixth, phosphatidylglycerophosphatase and protein-tyrosine phosphatase dephosphorylates PGP to form phosphatidylglycerol (PG). Last, cardiolipin synthase catalyzes the synthesis of cardiolipin by transferring a phosphatidyl group from a second CDP-diacylglycerol to PG. It requires a divalent metal cation cofactor.

## References
PMID 15057822, PMID 22673903, PMID 15489334, PMID 15632090